One subsystem of AGORA2 Escherichia coli S88, a genome-scale metabolic model of Escherichia coli S88, version 2.01: 1131 reactions (part 2 of 6).

- 2-Oxoglutarate [periplasm] + H+ [periplasm] <=> 2-Oxoglutarate [cytosol] + H+ [cytosol]. 2-oxoglutarate reversible transport via symport, periplasmatic, no gene assigned.
- L-alanyl-L-aspartate [extracellular space] <=> L-alanyl-L-aspartate [periplasm]. L-alanyl-L-aspartate diffusion extracellular to periplasm, no gene assigned.
- L-alanyl-L-aspartate [periplasm] + ATP [cytosol] + H2O [cytosol] => ADP [cytosol] + L-alanyl-L-aspartate [cytosol] + H+ [cytosol] + phosphate [cytosol]. L-alanyl-L-aspartate transport via ABC system, periplasmatic, no gene assigned.
- L-alanyl-L-glutamine [extracellular space] <=> L-alanyl-L-glutamine [periplasm]. L-alanyl-L-glutamine diffusion extracellular to periplasm, no gene assigned.
- L-alanyl-L-glutamine [periplasm] + ATP [cytosol] + H2O [cytosol] => ADP [cytosol] + L-alanyl-L-glutamine [cytosol] + H+ [cytosol] + phosphate [cytosol]. L-alanyl-L-glutamine transport via ABC system, periplasmatic, no gene assigned.
- L-alanyl-L-glutamate [extracellular space] <=> L-alanyl-L-glutamate [periplasm]. L-alanyl-L-glutamate diffusion extracellular to periplasm, no gene assigned.
- L-alanyl-L-glutamate [periplasm] + ATP [cytosol] + H2O [cytosol] => ADP [cytosol] + L-alanyl-L-glutamate [cytosol] + H+ [cytosol] + phosphate [cytosol]. L-alanyl-L-glutamate transport via ABC system, periplasmatic, no gene assigned.
- L-alanylglycine [extracellular space] <=> L-alanylglycine [periplasm]. L-alanylglycine diffusion extracellular to periplasm, no gene assigned.
- L-alanylglycine [periplasm] + ATP [cytosol] + H2O [cytosol] => ADP [cytosol] + L-alanylglycine [cytosol] + H+ [cytosol] + phosphate [cytosol]. L-alanylglycine transport via ABC system, periplasmatic, no gene assigned.
- L-alanyl-L-histidine [extracellular space] <=> L-alanyl-L-histidine [periplasm]. L-alanyl-L-histidine diffusion extracellular to periplasm, no gene assigned.
- L-alanyl-L-histidine [periplasm] + ATP [cytosol] + H2O [cytosol] => ADP [cytosol] + L-alanyl-L-histidine [cytosol] + H+ [cytosol] + phosphate [cytosol]. L-alanyl-L-histidine transport via ABC system, periplasmatic, no gene assigned.
- L-alanyl-L-leucine [extracellular space] <=> L-alanyl-L-leucine [periplasm]. L-alanyl-L-leucine diffusion extracellular to periplasm, no gene assigned.
- L-alanyl-L-leucine [periplasm] + ATP [cytosol] + H2O [cytosol] => ADP [cytosol] + L-alanyl-L-leucine [cytosol] + H+ [cytosol] + phosphate [cytosol]. L-alanyl-L-leucine transport via ABC system, periplasmatic, no gene assigned.
- L-alanyl-L-threonine [extracellular space] <=> L-alanyl-L-threonine [periplasm]. L-alanyl-L-threonine diffusion extracellular to periplasm, no gene assigned.
- L-alanyl-L-threonine [periplasm] + ATP [cytosol] + H2O [cytosol] => ADP [cytosol] + L-alanyl-L-threonine [cytosol] + H+ [cytosol] + phosphate [cytosol]. L-alanyl-L-threonine transport via ABC system, periplasmatic, no gene assigned.
- D-alanine [extracellular space] <=> D-alanine [periplasm]. D-alanine diffusion extracellular to periplasm, no gene assigned.
- D-alanine [periplasm] + H+ [periplasm] <=> D-alanine [cytosol] + H+ [cytosol]. D-Alanine Transport via Proton Symport, periplasmatic, no gene assigned.
- L-alanine [extracellular space] <=> L-alanine [periplasm]. L-alanine diffusion extracellular to periplasm, no gene assigned.
- L-alanine [periplasm] <=> L-alanine [cytosol]. Transport of Alanine via Pat4, periplasmatic, no gene assigned.
- L-alanine [periplasm] + H+ [periplasm] => L-alanine [cytosol] + H+ [cytosol]. L-alanine transport in via proton symport, periplasmatic, no gene assigned.
- Allantoin [extracellular space] <=> Allantoin [periplasm]. Allantoin diffusion extracellular to periplasm, no gene assigned.
- Allantoin [periplasm] + H+ [periplasm] <=> Allantoin [cytosol] + H+ [cytosol]. Allatoin transport in via proton symport, periplasmatic, no gene assigned.
- 4-Hydroxyalprazolam Glucuronide [extracellular space] <=> 4-Hydroxyalprazolam Glucuronide [periplasm]. 4-Hydroxyalprazolam Glucuronide diffusion extracellular to periplasm, no gene assigned.
- 4-Hydroxyalprazolam Glucuronide [periplasm] + H+ [periplasm] => 4-Hydroxyalprazolam Glucuronide [cytosol] + H+ [cytosol]. Glucuronate transport in via proton symport 4-Hydroxyalprazolam Glucuronide, periplasmatic, no gene assigned.
- 4-Hydroxyalprazolam [cytosol] => 4-Hydroxyalprazolam [periplasm]. beta-glucuronidase reaction product export 4-Hydroxyalprazolam, periplasmatic, no gene assigned.
- 4-Hydroxyalprazolam [extracellular space] <=> 4-Hydroxyalprazolam [periplasm]. 4-Hydroxyalprazolam diffusion extracellular to periplasm, no gene assigned.
- Alpha-Hydroxyalprazolam Glucuronide [extracellular space] <=> Alpha-Hydroxyalprazolam Glucuronide [periplasm]. Alpha-Hydroxyalprazolam Glucuronide diffusion extracellular to periplasm, no gene assigned.
- Alpha-Hydroxyalprazolam Glucuronide [periplasm] + H+ [periplasm] => Alpha-Hydroxyalprazolam Glucuronide [cytosol] + H+ [cytosol]. Glucuronate transport in via proton symport Alpha-Hydroxyalprazolam Glucuronide, periplasmatic, no gene assigned.
- Alpha-Hydroxyalprazolam [cytosol] => Alpha-Hydroxyalprazolam [periplasm]. beta-glucuronidase reaction product export Alpha-Hydroxyalprazolam, periplasmatic, no gene assigned.
- Alpha-Hydroxyalprazolam [extracellular space] <=> Alpha-Hydroxyalprazolam [periplasm]. Alpha-Hydroxyalprazolam diffusion extracellular to periplasm, no gene assigned.
- Desmethylalfentanil Glucuronide (AM14 Glucuronide) [extracellular space] <=> Desmethylalfentanil Glucuronide (AM14 Glucuronide) [periplasm]. Desmethylalfentanil Glucuronide (AM14 Glucuronide) diffusion extracellular to periplasm, no gene assigned.
- Desmethylalfentanil Glucuronide (AM14 Glucuronide) [periplasm] + H+ [periplasm] => Desmethylalfentanil Glucuronide (AM14 Glucuronide) [cytosol] + H+ [cytosol]. Glucuronate transport in via proton symport Desmethylalfentanil Glucuronide (AM14 Glucuronide), periplasmatic, no gene assigned.
- Desmethylalfentanil (AM14) [cytosol] => Desmethylalfentanil (AM14) [periplasm]. beta-glucuronidase reaction product export Desmethylalfentanil (AM14), periplasmatic, no gene assigned.
- Desmethylalfentanil (AM14) [extracellular space] <=> Desmethylalfentanil (AM14) [periplasm]. Desmethylalfentanil (AM14) diffusion extracellular to periplasm, no gene assigned.
- AM1c (cyclosporine) [cytosol] => AM1c (cyclosporine) [periplasm]. beta-glucuronidase reaction product export AM1c (cyclosporine), periplasmatic, no gene assigned.
- AM1c (cyclosporine) [extracellular space] <=> AM1c (cyclosporine) [periplasm]. AM1c (cyclosporine) diffusion extracellular to periplasm, no gene assigned.
- AM1c-glucuronide (cyclosporine) [extracellular space] <=> AM1c-glucuronide (cyclosporine) [periplasm]. AM1c-glucuronide (cyclosporine) diffusion extracellular to periplasm, no gene assigned.
- AM1c-glucuronide (cyclosporine) [periplasm] + H+ [periplasm] => AM1c-glucuronide (cyclosporine) [cytosol] + H+ [cytosol]. Glucuronate transport in via proton symport AM1c-glucuronide (cyclosporine), periplasmatic, no gene assigned.
- N-(4-Hydroxyphenyl)Propanamide Glucuronide (AM5 Glucuronide) [extracellular space] <=> N-(4-Hydroxyphenyl)Propanamide Glucuronide (AM5 Glucuronide) [periplasm]. N-(4-Hydroxyphenyl)Propanamide Glucuronide (AM5 Glucuronide) diffusion extracellular to periplasm, no gene assigned.
- N-(4-Hydroxyphenyl)Propanamide Glucuronide (AM5 Glucuronide) [periplasm] + H+ [periplasm] => N-(4-Hydroxyphenyl)Propanamide Glucuronide (AM5 Glucuronide) [cytosol] + H+ [cytosol]. Glucuronate transport in via proton symport N-(4-Hydroxyphenyl)Propanamide Glucuronide (AM5 Glucuronide), periplasmatic, no gene assigned.
- N-(4-Hydroxyphenyl)Propanamide (AM5) [cytosol] => N-(4-Hydroxyphenyl)Propanamide (AM5) [periplasm]. beta-glucuronidase reaction product export N-(4-Hydroxyphenyl)Propanamide (AM5), periplasmatic, no gene assigned.
- N-(4-Hydroxyphenyl)Propanamide (AM5) [extracellular space] <=> N-(4-Hydroxyphenyl)Propanamide (AM5) [periplasm]. N-(4-Hydroxyphenyl)Propanamide (AM5) diffusion extracellular to periplasm, no gene assigned.
- Desmethylnoralfentanil Glucuronide (AM6 Glucuronide) [extracellular space] <=> Desmethylnoralfentanil Glucuronide (AM6 Glucuronide) [periplasm]. Desmethylnoralfentanil Glucuronide (AM6 Glucuronide) diffusion extracellular to periplasm, no gene assigned.
- Desmethylnoralfentanil Glucuronide (AM6 Glucuronide) [periplasm] + H+ [periplasm] => Desmethylnoralfentanil Glucuronide (AM6 Glucuronide) [cytosol] + H+ [cytosol]. Glucuronate transport in via proton symport Desmethylnoralfentanil Glucuronide (AM6 Glucuronide), periplasmatic, no gene assigned.
- Desmethylnoralfentanil (AM6) [cytosol] => Desmethylnoralfentanil (AM6) [periplasm]. beta-glucuronidase reaction product export Desmethylnoralfentanil (AM6), periplasmatic, no gene assigned.
- Desmethylnoralfentanil (AM6) [extracellular space] <=> Desmethylnoralfentanil (AM6) [periplasm]. Desmethylnoralfentanil (AM6) diffusion extracellular to periplasm, no gene assigned.
- Carboxylamiodarone Glucuronide (M19) [extracellular space] <=> Carboxylamiodarone Glucuronide (M19) [periplasm]. Carboxylamiodarone Glucuronide (M19) diffusion extracellular to periplasm, no gene assigned.
- Carboxylamiodarone Glucuronide (M19) [periplasm] + H+ [periplasm] => Carboxylamiodarone Glucuronide (M19) [cytosol] + H+ [cytosol]. Glucuronate transport in via proton symport Carboxylamiodarone Glucuronide (M19), periplasmatic, no gene assigned.
- Carboxylamiodarone (M12) [cytosol] => Carboxylamiodarone (M12) [periplasm]. beta-glucuronidase reaction product export Carboxylamiodarone (M12), periplasmatic, no gene assigned.
- Carboxylamiodarone (M12) [extracellular space] <=> Carboxylamiodarone (M12) [periplasm]. Carboxylamiodarone (M12) diffusion extracellular to periplasm, no gene assigned.
- Amiodarone Glucuronide (M16) [extracellular space] <=> Amiodarone Glucuronide (M16) [periplasm]. Amiodarone Glucuronide (M16) diffusion extracellular to periplasm, no gene assigned.
- Amiodarone Glucuronide (M16) [periplasm] + H+ [periplasm] => Amiodarone Glucuronide (M16) [cytosol] + H+ [cytosol]. Glucuronate transport in via proton symport Amiodarone Glucuronide (M16), periplasmatic, no gene assigned.
- Amiodarone [cytosol] => Amiodarone [periplasm]. beta-glucuronidase reaction product export Amiodarone, periplasmatic, no gene assigned.
- Amiodarone [extracellular space] <=> Amiodarone [periplasm]. Amiodarone diffusion extracellular to periplasm, no gene assigned.
- Amantadine M6 Glucuronide [extracellular space] <=> Amantadine M6 Glucuronide [periplasm]. Amantadine M6 Glucuronide diffusion extracellular to periplasm, no gene assigned.
- Amantadine M6 Glucuronide [periplasm] + H+ [periplasm] => Amantadine M6 Glucuronide [cytosol] + H+ [cytosol]. Glucuronate transport in via proton symport Amantadine M6 Glucuronide, periplasmatic, no gene assigned.
- Oxidation Product Of M3 M6 [cytosol] => Oxidation Product Of M3 M6 [periplasm]. beta-glucuronidase reaction product export Oxidation Product Of M3 M6, periplasmatic, no gene assigned.
- Oxidation Product Of M3 M6 [extracellular space] <=> Oxidation Product Of M3 M6 [periplasm]. Oxidation Product Of M3 M6 diffusion extracellular to periplasm, no gene assigned.
- 4-Aminobenzoylglycine Glucuronide [extracellular space] <=> 4-Aminobenzoylglycine Glucuronide [periplasm]. 4-Aminobenzoylglycine Glucuronide diffusion extracellular to periplasm, no gene assigned.
- 4-Aminobenzoylglycine Glucuronide [periplasm] + H+ [periplasm] => 4-Aminobenzoylglycine Glucuronide [cytosol] + H+ [cytosol]. Glucuronate transport in via proton symport 4-Aminobenzoylglycine Glucuronide, periplasmatic, no gene assigned.
- 4-Aminobenzoylglycine [cytosol] => 4-Aminobenzoylglycine [periplasm]. beta-glucuronidase reaction product export 4-Aminobenzoylglycine, periplasmatic, no gene assigned.
- 4-Aminobenzoylglycine [extracellular space] <=> 4-Aminobenzoylglycine [periplasm]. 4-Aminobenzoylglycine diffusion extracellular to periplasm, no gene assigned.
- L-arabinose [extracellular space] <=> L-arabinose [periplasm]. L-arabinose diffusion extracellular to periplasm, no gene assigned.
- L-arabinose [periplasm] + ATP [cytosol] + H2O [cytosol] => ADP [cytosol] + L-arabinose [cytosol] + H+ [cytosol] + phosphate [cytosol]. L-arabinose transport via ABC system, periplasmatic (EC 3.6.3.17), no gene assigned.
- Arbutin [extracellular space] <=> Arbutin [periplasm]. Arbutin diffusion extracellular to periplasm, no gene assigned.
- Arbutin [periplasm] + Phosphoenolpyruvate [cytosol] => Arbutin 6-phosphate [cytosol] + Pyruvate [cytosol]. arbutin transport via PEP:Pyr PTS, periplasmatic, no gene assigned.
- L-arginine [extracellular space] <=> L-arginine [periplasm]. L-arginine diffusion extracellular to periplasm, no gene assigned.
- L-arginine [periplasm] + Ornithine [cytosol] <=> L-arginine [cytosol] + Ornithine [periplasm]. Y+Lat2 Utilized Transport, periplasmatic, no gene assigned.
- ATP [cytosol] + H2O [cytosol] + Ornithine [periplasm] => ADP [cytosol] + H+ [cytosol] + Ornithine [cytosol] + phosphate [cytosol]. ornithine transport via ABC system, periplasmatic (EC 3.6.3.21), no gene assigned.
- Ornithine [cytosol] + Putrescine [periplasm] <=> Ornithine [periplasm] + Putrescine [cytosol]. putrescine/ornithine antiporter, periplasmatic, no gene assigned.
- Ornithine [extracellular space] <=> Ornithine [periplasm]. Ornithine diffusion extracellular to periplasm, no gene assigned.
- Putrescine [cytosol] => Putrescine [periplasm]. putrescine excretion (cytosol to extracellular), periplasmatic, no gene assigned.
- ATP [cytosol] + H2O [cytosol] + Putrescine [periplasm] => ADP [cytosol] + H+ [cytosol] + phosphate [cytosol] + Putrescine [cytosol]. Putrescine-ABC transport, periplasmatic (EC 3.6.3.31), no gene assigned.
- H+ [periplasm] + Putrescine [periplasm] => H+ [cytosol] + Putrescine [cytosol]. putrescine transport in via proton symport, periplasmatic, no gene assigned.
- Putrescine [extracellular space] <=> Putrescine [periplasm]. Putrescine diffusion extracellular to periplasm, no gene assigned.
- L-asparagine [extracellular space] <=> L-asparagine [periplasm]. L-asparagine diffusion extracellular to periplasm, no gene assigned.
- L-asparagine [periplasm] + H+ [periplasm] <=> L-asparagine [cytosol] + H+ [cytosol]. L-asparagine reversible transport via proton symport, periplasmatic, no gene assigned.
- L-aspartate [extracellular space] <=> L-aspartate [periplasm]. L-aspartate diffusion extracellular to periplasm, no gene assigned.
- L-aspartate [periplasm] + ATP [cytosol] + H2O [cytosol] => ADP [cytosol] + L-aspartate [cytosol] + H+ [cytosol] + phosphate [cytosol]. L-aspartate transport via ABC system, periplasmatic (EC 3.6.3.21), no gene assigned.
- L-aspartate [periplasm] + 2 H+ [periplasm] => L-aspartate [cytosol] + 2 H+ [cytosol]. Aspartate transport via proton symport (2 H) irreversible, periplasmatic, no gene assigned.
- L-aspartate [periplasm] + 3 H+ [periplasm] => L-aspartate [cytosol] + 3 H+ [cytosol]. L-asparate transport via proton symport (3 H), periplasmatic, no gene assigned.
- atorvastatin-acid [cytosol] => atorvastatin-acid [periplasm]. beta-glucuronidase reaction product export atorvastatin-acid, periplasmatic, no gene assigned.
- atorvastatin-acid [extracellular space] <=> atorvastatin-acid [periplasm]. atorvastatin-acid diffusion extracellular to periplasm, no gene assigned.
- atorvastatin-acyl-glucuronide / G2 [extracellular space] <=> atorvastatin-acyl-glucuronide / G2 [periplasm]. atorvastatin-acyl-glucuronide / G2 diffusion extracellular to periplasm, no gene assigned.
- atorvastatin-acyl-glucuronide / G2 [periplasm] + H+ [periplasm] => atorvastatin-acyl-glucuronide / G2 [cytosol] + H+ [cytosol]. Glucuronate transport in via proton symport atorvastatin-acyl-glucuronide / G2, periplasmatic, no gene assigned.
- atorvastatin-ether-glucuronide -G1 [extracellular space] <=> atorvastatin-ether-glucuronide -G1 [periplasm]. atorvastatin-ether-glucuronide -G1 diffusion extracellular to periplasm, no gene assigned.
- atorvastatin-ether-glucuronide -G1 [periplasm] + H+ [periplasm] => atorvastatin-ether-glucuronide -G1 [cytosol] + H+ [cytosol]. Glucuronate transport in via proton symport atorvastatin-ether-glucuronide -G1, periplasmatic, no gene assigned.
- atorvastatin-lactone-ether-glucuronide / G3 [extracellular space] <=> atorvastatin-lactone-ether-glucuronide / G3 [periplasm]. atorvastatin-lactone-ether-glucuronide / G3 diffusion extracellular to periplasm, no gene assigned.
- atorvastatin-lactone-ether-glucuronide / G3 [periplasm] + H+ [periplasm] => atorvastatin-lactone-ether-glucuronide / G3 [cytosol] + H+ [cytosol]. Glucuronate transport in via proton symport atorvastatin-lactone-ether-glucuronide / G3, periplasmatic, no gene assigned.
- atorvastatin-lactone [cytosol] => atorvastatin-lactone [periplasm]. beta-glucuronidase reaction product export atorvastatin-lactone, periplasmatic, no gene assigned.
- atorvastatin-lactone [extracellular space] <=> atorvastatin-lactone [periplasm]. atorvastatin-lactone diffusion extracellular to periplasm, no gene assigned.
- Bis-(P-Hydroxy-Phenyl)-Pyridyl-2-Methane Glucuronide [extracellular space] <=> Bis-(P-Hydroxy-Phenyl)-Pyridyl-2-Methane Glucuronide [periplasm]. Bis-(P-Hydroxy-Phenyl)-Pyridyl-2-Methane Glucuronide diffusion extracellular to periplasm, no gene assigned.
- Bis-(P-Hydroxy-Phenyl)-Pyridyl-2-Methane Glucuronide [periplasm] + H+ [periplasm] => Bis-(P-Hydroxy-Phenyl)-Pyridyl-2-Methane Glucuronide [cytosol] + H+ [cytosol]. Glucuronate transport in via proton symport Bis-(P-Hydroxy-Phenyl)-Pyridyl-2-Methane Glucuronide, periplasmatic, no gene assigned.
- (Bis-(P-Hydroxyphenyl)-Pyridyl-2-Methane [cytosol] => (Bis-(P-Hydroxyphenyl)-Pyridyl-2-Methane [periplasm]. beta-glucuronidase reaction product export (Bis-(P-Hydroxyphenyl)-Pyridyl-2-Methane, periplasmatic, no gene assigned.
- (Bis-(P-Hydroxyphenyl)-Pyridyl-2-Methane [extracellular space] <=> (Bis-(P-Hydroxyphenyl)-Pyridyl-2-Methane [periplasm]. (Bis-(P-Hydroxyphenyl)-Pyridyl-2-Methane diffusion extracellular to periplasm, no gene assigned.
- BILR 355 [cytosol] => BILR 355 [periplasm]. beta-glucuronidase reaction product export BILR 355, periplasmatic, no gene assigned.
- BILR 355 [extracellular space] <=> BILR 355 [periplasm]. BILR 355 diffusion extracellular to periplasm, no gene assigned.
- BILR M10 [extracellular space] <=> BILR M10 [periplasm]. BILR M10 diffusion extracellular to periplasm, no gene assigned.
- BILR M10 [periplasm] + H+ [periplasm] => BILR M10 [cytosol] + H+ [cytosol]. Glucuronate transport in via proton symport BILR M10, periplasmatic, no gene assigned.
- BILR M12 [extracellular space] <=> BILR M12 [periplasm]. BILR M12 diffusion extracellular to periplasm, no gene assigned.
- BILR M12 [periplasm] + H+ [periplasm] => BILR M12 [cytosol] + H+ [cytosol]. Glucuronate transport in via proton symport BILR M12, periplasmatic, no gene assigned.
- BILR M14 [cytosol] => BILR M14 [periplasm]. beta-glucuronidase reaction product export BILR M14, periplasmatic, no gene assigned.
- BILR M14 [extracellular space] <=> BILR M14 [periplasm]. BILR M14 diffusion extracellular to periplasm, no gene assigned.
- BILR M15 [extracellular space] <=> BILR M15 [periplasm]. BILR M15 diffusion extracellular to periplasm, no gene assigned.
- BILR M15 [periplasm] + H+ [periplasm] => BILR M15 [cytosol] + H+ [cytosol]. Glucuronate transport in via proton symport BILR M15, periplasmatic, no gene assigned.
- BILR M16 [extracellular space] <=> BILR M16 [periplasm]. BILR M16 diffusion extracellular to periplasm, no gene assigned.
- BILR M16 [periplasm] + H+ [periplasm] => BILR M16 [cytosol] + H+ [cytosol]. Glucuronate transport in via proton symport BILR M16, periplasmatic, no gene assigned.
- BILR M7 [cytosol] => BILR M7 [periplasm]. beta-glucuronidase reaction product export BILR M7, periplasmatic, no gene assigned.
- BILR M7 [extracellular space] <=> BILR M7 [periplasm]. BILR M7 diffusion extracellular to periplasm, no gene assigned.
- Bosentan Glucuronide [extracellular space] <=> Bosentan Glucuronide [periplasm]. Bosentan Glucuronide diffusion extracellular to periplasm, no gene assigned.
- Bosentan Glucuronide [periplasm] + H+ [periplasm] => Bosentan Glucuronide [cytosol] + H+ [cytosol]. Glucuronate transport in via proton symport Bosentan Glucuronide, periplasmatic, no gene assigned.
- Bosentan [cytosol] => Bosentan [periplasm]. beta-glucuronidase reaction product export Bosentan, periplasmatic, no gene assigned.
- Bosentan [extracellular space] <=> Bosentan [periplasm]. Bosentan diffusion extracellular to periplasm, no gene assigned.
- Biotin [extracellular space] <=> Biotin [periplasm]. Biotin diffusion extracellular to periplasm, no gene assigned.
- Biotin [periplasm] <=> Biotin [cytosol]. Biotin uptake via permease (reversible), periplasmatic, no gene assigned.
- butanesulfonate [extracellular space] <=> butanesulfonate [periplasm]. butanesulfonate diffusion extracellular to periplasm, no gene assigned.
- ATP [cytosol] + butanesulfonate [periplasm] + H2O [cytosol] => ADP [cytosol] + butanesulfonate [cytosol] + H+ [cytosol] + phosphate [cytosol]. butanesulfonate transport via ABC system, periplasmatic, no gene assigned.
- Butyrate [extracellular space] <=> Butyrate [periplasm]. butyrate diffusion extracellular to periplasm, no gene assigned.
- Butyrate [periplasm] + H+ [periplasm] <=> Butyrate [cytosol] + H+ [cytosol]. Butyrate Transport via Proton Symport, Reversible, periplasmatic, no gene assigned.
- Benzamide [periplasm] + H+ [periplasm] <=> Benzamide [cytosol] + H+ [cytosol]. Benzamide transport via proton symport, periplasm, no gene assigned.
- Benzoic Acid Glucuronide [extracellular space] <=> Benzoic Acid Glucuronide [periplasm]. Benzoic Acid Glucuronide diffusion extracellular to periplasm, no gene assigned.
- Benzoic Acid Glucuronide [periplasm] + H+ [periplasm] => Benzoic Acid Glucuronide [cytosol] + H+ [cytosol]. Glucuronate transport in via proton symport Benzoic Acid Glucuronide, periplasmatic, no gene assigned.
- benzoate [cytosol] => benzoate [periplasm]. beta-glucuronidase reaction product export Benzoate, periplasmatic, no gene assigned.
- benzoate [extracellular space] <=> benzoate [periplasm]. benzoate diffusion extracellular to periplasm, no gene assigned.
- chenodeoxycholate [extracellular space] <=> chenodeoxycholate [periplasm]. chenodeoxycholate diffusion extracellular to periplasm, no gene assigned.
- chenodeoxycholate [periplasm] + H+ [periplasm] <=> chenodeoxycholate [cytosol] + H+ [cytosol]. Bile acid transport, chenodeoxycholate, periplasmatic, no gene assigned.
- calcium(2+) [extracellular space] <=> calcium(2+) [periplasm]. calcium(2+) diffusion extracellular to periplasm (EC 3.6.3.8), no gene assigned.
- calcium(2+) [periplasm] + H+ [cytosol] => calcium(2+) [cytosol] + H+ [periplasm]. Calcium transport via proton antiport, irreversible, periplasmatic, no gene assigned.
- S-carboxy ibuprofen glucuronide [extracellular space] <=> S-carboxy ibuprofen glucuronide [periplasm]. S-carboxy ibuprofen glucuronide diffusion extracellular to periplasm, no gene assigned.
- S-carboxy ibuprofen glucuronide [periplasm] + H+ [periplasm] => S-carboxy ibuprofen glucuronide [cytosol] + H+ [cytosol]. Glucuronate transport in via proton symport (in),S-carboxy ibuprofen glucuronide, periplasmatic, no gene assigned.
- S-carboxy ibuprofen [cytosol] => S-carboxy ibuprofen [periplasm]. beta-glucuronidase reaction product export,S-carboxy ibuprofen, periplasmatic, no gene assigned.
- S-carboxy ibuprofen [extracellular space] <=> S-carboxy ibuprofen [periplasm]. S-carboxy ibuprofen diffusion extracellular to periplasm, no gene assigned.
- Cob(I)alamin [extracellular space] <=> Cob(I)alamin [periplasm]. Cob(I)alamin diffusion extracellular to periplasm, no gene assigned.
- ATP [cytosol] + Cob(I)alamin [periplasm] + H2O [cytosol] => ADP [cytosol] + Cob(I)alamin [cytosol] + H+ [cytosol] + phosphate [cytosol]. Cob(1)alamin transport via ABC system, periplasmatic (EC 3.6.3.33), no gene assigned.
- Cob(I)alamin [cytosol] => Cob(I)alamin [periplasm]. Cobalamin secretion, periplasmatic, no gene assigned.
- Cob(II)alamin [extracellular space] <=> Cob(II)alamin [periplasm]. Cob(II)alamin diffusion extracellular to periplasm, no gene assigned.
- ATP [cytosol] + Cob(II)alamin [periplasm] + H2O [cytosol] => ADP [cytosol] + Cob(II)alamin [cytosol] + H+ [cytosol] + phosphate [cytosol]. Cob(II)alamin transport via ABC system, periplasmatic, no gene assigned.
- Carbamazepine Glucuronide [extracellular space] <=> Carbamazepine Glucuronide [periplasm]. Carbamazepine Glucuronide diffusion extracellular to periplasm, no gene assigned.
- Carbamazepine Glucuronide [periplasm] + H+ [periplasm] => Carbamazepine Glucuronide [cytosol] + H+ [cytosol]. Glucuronate transport in via proton symport Carbamazepine Glucuronide, periplasmatic, no gene assigned.
- Carbamazepine [cytosol] => Carbamazepine [periplasm]. beta-glucuronidase reaction product export Carbamazepine, periplasmatic, no gene assigned.
- Carbamazepine [extracellular space] <=> Carbamazepine [periplasm]. Carbamazepine diffusion extracellular to periplasm, no gene assigned.
- ATP [cytosol] + Cadmium [cytosol] + H2O [cytosol] => ADP [cytosol] + Cadmium [periplasm] + H+ [cytosol] + phosphate [cytosol]. cadmium transport out via ABC system, periplasmatic, no gene assigned.
- Cadmium [extracellular space] <=> Cadmium [periplasm]. Cadmium diffusion extracellular to periplasm, no gene assigned.
- CD6168 Glucuronide [extracellular space] <=> CD6168 Glucuronide [periplasm]. CD6168 Glucuronide diffusion extracellular to periplasm, no gene assigned.
- CD6168 Glucuronide [periplasm] + H+ [periplasm] => CD6168 Glucuronide [cytosol] + H+ [cytosol]. Glucuronate transport in via proton symport CD6168 Glucuronide, periplasmatic, no gene assigned.
- CD6168 [cytosol] => CD6168 [periplasm]. beta-glucuronidase reaction product export CD6168, periplasmatic, no gene assigned.
- CD6168 [extracellular space] <=> CD6168 [periplasm]. CD6168 diffusion extracellular to periplasm, no gene assigned.
- cellobiose [extracellular space] <=> cellobiose [periplasm]. cellobiose diffusion extracellular to periplasm, no gene assigned.
- cellobiose [periplasm] + Phosphoenolpyruvate [cytosol] => 6-Phospho-beta-D-glucosyl-(1,4)-D-glucose [cytosol] + Pyruvate [cytosol]. cellobiose transport via PEPPyr PTS, periplasmatic, no gene assigned.
- L-cysteinylglycine [extracellular space] <=> L-cysteinylglycine [periplasm]. L-cysteinylglycine diffusion extracellular to periplasm, no gene assigned.
- ATP [cytosol] + L-cysteinylglycine [periplasm] + H2O [cytosol] => ADP [cytosol] + L-cysteinylglycine [cytosol] + H+ [cytosol] + phosphate [cytosol]. L-cysteinylglycine transport via ABC system, periplasmatic, no gene assigned.
- Chloramphenicol 3-Glucuronide [extracellular space] <=> Chloramphenicol 3-Glucuronide [periplasm]. Chloramphenicol 3-Glucuronide diffusion extracellular to periplasm, no gene assigned.
- Chloramphenicol 3-Glucuronide [periplasm] + H+ [periplasm] => Chloramphenicol 3-Glucuronide [cytosol] + H+ [cytosol]. Glucuronate transport in via proton symport Chloramphenicol 3-Glucuronide, periplasmatic, no gene assigned.
- Chloramphenicol [cytosol] => Chloramphenicol [periplasm]. beta-glucuronidase reaction product export Chloramphenicol, periplasmatic, no gene assigned.
- Chloramphenicol [extracellular space] <=> Chloramphenicol [periplasm]. Chloramphenicol diffusion extracellular to periplasm, no gene assigned.
- Cholate [extracellular space] <=> Cholate [periplasm]. Cholate diffusion extracellular to periplasm, no gene assigned.
- Cholate [periplasm] + H+ [periplasm] <=> Cholate [cytosol] + H+ [cytosol]. Bile acid transport, cholate, periplasmatic, no gene assigned.
- Choline [extracellular space] <=> Choline [periplasm]. Choline diffusion extracellular to periplasm, no gene assigned.
- Choline [periplasm] + H+ [periplasm] <=> Choline [cytosol] + H+ [cytosol]. choline transport via proton symport, reversible, periplasmatic, no gene assigned.
- Citrate [extracellular space] <=> Citrate [periplasm]. Citrate diffusion extracellular to periplasm, no gene assigned.
- Citrate [periplasm] + Succinate [cytosol] <=> Citrate [cytosol] + Succinate [periplasm]. Citrate transport via succinate antiport, periplasmatic, no gene assigned.
- 2 H+ [periplasm] + Succinate [periplasm] => 2 H+ [cytosol] + Succinate [cytosol]. succinate transport via proton symport (2 H), periplasmatic, no gene assigned.
- Succinate [cytosol] <=> Succinate [periplasm]. Succinate transport via diffusion, periplasmatic, no gene assigned.
- 3 H+ [periplasm] + Succinate [periplasm] => 3 H+ [cytosol] + Succinate [cytosol]. Succintate transport via proton symport (3 H), periplasmatic, no gene assigned.
- Succinate [extracellular space] <=> Succinate [periplasm]. Succinate diffusion extracellular to periplasm, no gene assigned.
- ATP [cytosol] + 2 Citrate [periplasm] + Fe3+ [periplasm] + H2O [cytosol] => ADP [cytosol] + 2 Citrate [cytosol] + Fe3+ [cytosol] + H+ [cytosol] + phosphate [cytosol]. iron (III) dicitrate transport via ABC system, periplasmatic, no gene assigned.
- Carboxycelecoxib Glucuronide [extracellular space] <=> Carboxycelecoxib Glucuronide [periplasm]. Carboxycelecoxib Glucuronide diffusion extracellular to periplasm, no gene assigned.
- Carboxycelecoxib Glucuronide [periplasm] + H+ [periplasm] => Carboxycelecoxib Glucuronide [cytosol] + H+ [cytosol]. Glucuronate transport in via proton symport Carboxycelecoxib Glucuronide, periplasmatic, no gene assigned.
- Carboxycelecoxib [cytosol] => Carboxycelecoxib [periplasm]. beta-glucuronidase reaction product export Carboxycelecoxib, periplasmatic, no gene assigned.
- Carboxycelecoxib [extracellular space] <=> Carboxycelecoxib [periplasm]. Carboxycelecoxib diffusion extracellular to periplasm, no gene assigned.
- Celecoxib Glucuronide [extracellular space] <=> Celecoxib Glucuronide [periplasm]. Celecoxib Glucuronide diffusion extracellular to periplasm, no gene assigned.
- Celecoxib Glucuronide [periplasm] + H+ [periplasm] => Celecoxib Glucuronide [cytosol] + H+ [cytosol]. Glucuronate transport in via proton symport Celecoxib Glucuronide, periplasmatic, no gene assigned.
- Celecoxib [cytosol] => Celecoxib [periplasm]. beta-glucuronidase reaction product export Celecoxib, periplasmatic, no gene assigned.
- Celecoxib [extracellular space] <=> Celecoxib [periplasm]. Celecoxib diffusion extracellular to periplasm, no gene assigned.
- Clopidogrel Carboxylic Acid [cytosol] => Clopidogrel Carboxylic Acid [periplasm]. beta-glucuronidase reaction product export Clopidogrel Carboxylic Acid, periplasmatic, no gene assigned.
- Clopidogrel Carboxylic Acid [extracellular space] <=> Clopidogrel Carboxylic Acid [periplasm]. Clopidogrel Carboxylic Acid diffusion extracellular to periplasm, no gene assigned.
- Clopidogrel Acyl-Beta-D-Glucuronide [extracellular space] <=> Clopidogrel Acyl-Beta-D-Glucuronide [periplasm]. Clopidogrel Acyl-Beta-D-Glucuronide diffusion extracellular to periplasm, no gene assigned.
- Clopidogrel Acyl-Beta-D-Glucuronide [periplasm] + H+ [periplasm] => Clopidogrel Acyl-Beta-D-Glucuronide [cytosol] + H+ [cytosol]. Glucuronate transport in via proton symport Clopidogrel Acyl-Beta-D-Glucuronide, periplasmatic, no gene assigned.
- Chloride [extracellular space] <=> Chloride [periplasm]. Chloride diffusion extracellular to periplasm, no gene assigned.
- Chloride [periplasm] <=> Chloride [cytosol]. Major Facilitator(MFS) TCDB:2.A.1.14.6, periplasmatic, no gene assigned.
- CO2 [extracellular space] <=> CO2 [periplasm]. carbon dioxide diffusion extracellular to periplasm, no gene assigned.
- CO2 [periplasm] <=> CO2 [cytosol]. CO2 Transporter via Diffusion, periplasmatic, no gene assigned.
- Co2+ [extracellular space] <=> Co2+ [periplasm]. Co2+ diffusion extracellular to periplasm, no gene assigned.
- Co2+ [cytosol] <=> Co2+ [periplasm]. cobalt transport in/out via permease (no H+), periplasmatic, no gene assigned.
- L-Carnitine [extracellular space] <=> L-Carnitine [periplasm]. L-Carnitine diffusion extracellular to periplasm, no gene assigned.
- L-Carnitine [periplasm] + gamma-butyrobetaine [cytosol] <=> L-Carnitine [cytosol] + gamma-butyrobetaine [periplasm]. Carnitine/butyrobetaine antiporter, periplasmatic, no gene assigned.
- gamma-butyrobetaine [extracellular space] <=> gamma-butyrobetaine [periplasm]. gamma-butyrobetaine diffusion extracellular to periplasm, no gene assigned.
- cerivastatin-M1 [cytosol] => cerivastatin-M1 [periplasm]. beta-glucuronidase reaction product export cerivastatin-M1, periplasmatic, no gene assigned.
- cerivastatin-M1 [extracellular space] <=> cerivastatin-M1 [periplasm]. cerivastatin-M1 diffusion extracellular to periplasm, no gene assigned.
- cerivastatin-M23 [cytosol] => cerivastatin-M23 [periplasm]. beta-glucuronidase reaction product export cerivastatin-M23, periplasmatic, no gene assigned.
- cerivastatin-M23 [extracellular space] <=> cerivastatin-M23 [periplasm]. cerivastatin-M23 diffusion extracellular to periplasm, no gene assigned.
- cytosine [extracellular space] <=> cytosine [periplasm]. cytosine diffusion extracellular to periplasm, no gene assigned.
- cytosine [periplasm] + H+ [periplasm] => cytosine [cytosol] + H+ [cytosol]. cytosine transport in via proton symport, periplasmatic, no gene assigned.

Subsystem: Transport, periplasmatic